One subsystem of blankName (saracardoso/Metabolic_Models), a genome-scale metabolic model of Homo sapiens: 47 reactions and 53 genes.

1. MAR04111, EC 1.1.1.42
   H+ + oxalosuccinate → AKG + CO2  (cytosol)
   Genes: IDH1 or IDH2
   Evidence: PMID 16489927, 9866202

2. MAR04112, EC 1.1.1.42
   H+ + oxalosuccinate → AKG + CO2  (mitochondria)
   Genes: IDH1 or IDH2
   Evidence: PMID 16489927, 9866202

3. MAR04209, EC 1.2.4.2
   AKG + H+ + thiamin-PP → 3-carboxy-1-hydroxypropyl-ThPP + CO2  (mitochondria)
   Genes: OGDH or DHTKD1 or OGDHL
   Evidence: PMID 10676873, 3207422

4. MAR06413, EC 1.2.4.2
   3-carboxy-1-hydroxypropyl-ThPP + lipoamide → S-succinyldihydrolipoamide + thiamin-PP  (mitochondria)
   Genes: OGDH or DHTKD1 or OGDHL
   Evidence: PMID 10676873

5. MAR06414, EC 2.3.1.61
   CoA + S-succinyldihydrolipoamide ⇌ dihydrolipoamide + succinyl-CoA  (mitochondria)
   Genes: DLST
   Evidence: PMID 8076640, 9620315

6. MAR03787, EC 2.8.3.5
   acetoacetate + succinyl-CoA → acetoacetyl-CoA + succinate  (mitochondria)
   Genes: OXCT1 or OXCT2
   Evidence: PMID 8751852 Closed in the default model.

7. MAR04147, EC 6.2.1.4
   CoA + GTP + succinate ⇌ GDP + Pi + succinyl-CoA  (mitochondria)
   Genes: (SUCLG1 and SUCLG2) or (SUCLA2 and SUCLG1)
   Evidence: PMID 2943604, 3422742, 3956747, 9765291

8. MAR04152, EC 6.2.1.5
   ADP + Pi + succinyl-CoA ⇌ ATP + CoA + succinate  (mitochondria)
   Genes: (SUCLG1 and SUCLG2) or (SUCLA2 and SUCLG1)
   Evidence: PMID 2943604, 3956747, 9765291

9. MAR04652, EC 1.3.5.1
   fumarate + ubiquinol ⇌ succinate + ubiquinone  (mitochondria)
   Genes: SDHA and SDHB and SDHC and SDHD
   Evidence: PMID 2843227

10. MAR08743, EC 1.3.5.1
   FADH2 + fumarate ⇌ FAD + succinate  (mitochondria)
   Genes: SDHA and SDHB and SDHC and SDHD

11. MAR05297, EC 1.2.4.2
   AKG + CoA + NAD+ → CO2 + NADH + succinyl-CoA  (mitochondria)
   Genes: DLD and OGDH and DLST
   Evidence: PMID 18004749, 18206986, 3207422

12. MAR06411, EC 1.2.4.2
   AKG + H+ + lipoamide → CO2 + S-succinyldihydrolipoamide  (mitochondria)
   Genes: OGDH or DHTKD1 or OGDHL
   Evidence: PMID 10676873

13. MAR04113, EC 1.1.1.42
   H+ + oxalosuccinate → AKG + CO2  (peroxisome)
   Genes: IDH1 or IDH2
   Evidence: PMID 16489927, 9866202

14. MAR04149, EC 2.3.3.8
   ATP + citrate + CoA → acetyl-CoA + ADP + OAA + Pi  (cytosol)
   Genes: ACLY
   Evidence: PMID 1371749, 7417478

15. MAR04139, EC 1.1.1.37
   H+ + NADH + OAA → malate + NAD+  (cytosol)
   Genes: MDH1 or MDH1B
   Evidence: PMID 6625603, 7305925 Closed in the default model.

16. MAR04408, EC 4.2.1.2
   fumarate + H2O ⇌ malate  (cytosol)
   Genes: FH
   Evidence: PMID 7287666

17. MAR04410, EC 4.2.1.2
   fumarate + H2O ⇌ malate  (mitochondria)
   Genes: FH
   Evidence: PMID 7287666

18. MAR04141, EC 1.1.1.37
   H+ + NADH + OAA ⇌ malate + NAD+  (mitochondria)
   Genes: MDH2
   Evidence: PMID 6625603, 7305925

19. MAR04454, EC 4.2.1.3
   citrate ⇌ isocitrate  (cytosol)
   Genes: ACO1 or IREB2
   Evidence: PMID 15263083, 16511074

20. MAR00710, EC 1.1.1.42
   isocitrate + NADP+ → AKG + CO2 + NADPH  (cytosol)
   Genes: IDH1 or IDH2
   Evidence: PMID 10521434, 15173171

21. MAR04585, EC 1.1.1.42
   H+ + NADPH + oxalosuccinate ⇌ isocitrate + NADP+  (cytosol)
   Genes: IDH1 or IDH2
   Evidence: PMID 10521434, 16489927, 9866202

22. MAR04458, EC 4.2.1.3
   cis-aconitate + H2O ⇌ citrate  (mitochondria)
   Genes: ACO2 or ACO1
   Evidence: PMID 15263083, 16511074

23. MAR04145, EC 2.3.3.1, 2.3.3.3
   citrate + CoA + H+ ⇌ acetyl-CoA + H2O + OAA  (mitochondria)
   Genes: CS
   Evidence: PMID 12549038

24. MAR04456, EC 4.2.1.3
   citrate ⇌ isocitrate  (mitochondria)
   Genes: ACO2 or ACO1
   Evidence: PMID 15263083, 16511074

25. MAR03957, EC 1.1.1.41
   isocitrate + NAD+ → AKG + CO2 + NADH  (mitochondria)
   Genes: IDH3G or IDH3B or IDH3A

26. MAR03958, EC 1.1.1.42
   isocitrate + NADP+ → AKG + CO2 + NADPH  (mitochondria)
   Genes: IDH1 or IDH2

27. MAR04586, EC 1.1.1.42
   H+ + NADPH + oxalosuccinate ⇌ isocitrate + NADP+  (mitochondria)
   Genes: IDH1 or IDH2
   Evidence: PMID 10521434, 16489927, 9866202

28. MAR04588, EC 1.1.1.42
   H+ + NADH + oxalosuccinate ⇌ isocitrate + NAD+  (mitochondria)
   Genes: IDH1 or IDH2
   Evidence: PMID 10521434, 16489927, 18484410, 9866202

29. MAR04589, EC 4.2.1.3
   cis-aconitate + H2O ⇌ isocitrate  (mitochondria)
   Genes: ACO2 or ACO1
   Evidence: PMID 15263083, 16511074

30. MAR05294, EC 4.1.-.-
   citrate → acetate + OAA  (mitochondria)
   Genes: CLYBL
   Evidence: PMID 11741334

31. MAR04465, EC 1.1.1.79, 1.1.1.81
   H+ + hydroxypyruvate + NADPH → glycerate + NADP+  (cytosol)
   Genes: GRHPR
   Evidence: PMID 2689175, 4835376, 8120891, 9463747

32. MAR08781
   ATP + glycerate → 2-phospho-D-glycerate + ADP + H+  (cytosol) Closed in the default model.

33. MAR04587, EC 1.1.1.42
   H+ + NADPH + oxalosuccinate ⇌ isocitrate + NADP+  (peroxisome)
   Genes: IDH1 or IDH2
   Evidence: PMID 10521434, 16489927, 9866202

34. MAR07706, EC 1.1.3.15
   glycolate + O2 → glyoxalate + H2O2  (peroxisome)
   Genes: HAO1 or HAO2 Closed in the default model.

35. MAR07704, EC 1.1.3.15
   glyoxalate + H2O + O2 → H+ + H2O2 + oxalate  (peroxisome)
   Genes: HAO1 or HAO2 Closed in the default model.

36. MAR08772, EC 2.7.1.3
   ATP + D-xylulose → ADP + D-xylulose-1-phosphate + H+  (cytosol)
   Genes: KHK

37. MAR08773, EC 4.1.2.13
   D-xylulose-1-phosphate ⇌ DHAP + glycolaldehyde  (cytosol)
   Genes: ALDOC or ALDOB or ALDOA or LOC112694756

38. MAR08775, EC 1.2.1.4, 1.2.1.5
   glycolaldehyde + H2O + NAD+ → glycolate + 2 H+ + NADH  (cytosol)
   Genes: ALDH3B1 or ALDH3A2 or ALDH3A1 or ALDH3B2 or ALDH9A1 or ALDH7A1 or ALDH1A3

39. MAR08774
   H+ + hydroxypyruvate → CO2 + glycolaldehyde  (cytosol) Closed in the default model.

40. MAR08777
   H+ + hydroxypyruvate → CO2 + glycolaldehyde  (mitochondria) Closed in the default model.

41. MAR08778, EC 1.2.1.3
   glycolaldehyde + H2O + NAD+ → glycolate + 2 H+ + NADH  (mitochondria)
   Genes: ALDH3A2 or ALDH2 or ALDH1B1 or ALDH9A1 or ALDH7A1 Closed in the default model.

42. MAR08779
   glyoxalate + H+ + NADPH → glycolate + NADP+  (mitochondria)
   Genes: GRHPR

43. MAR08780, EC 1.1.1.27
   glyoxalate + H2O + NAD+ → 2 H+ + NADH + oxalate  (cytosol)
   Genes: LDHB or UEVLD or LDHC or LDHAL6A or LDHD or LDHAL6B

44. MAR08782, EC 1.1.1.79, 1.1.1.81
   H+ + hydroxypyruvate + NADH → glycerate + NAD+  (cytosol)
   Genes: GRHPR

45. Hydroxypyruvate Reductase (NADH), EC 1.1.1.27
   3 H+ + 2 hydroxypyruvate + NADH → NAD+ + 2 (S)-Glycerate  (cytosol)
   Genes: (LDHB and LDHA) or LDHB or LDHA or LDHC or LDHAL6A or LDHD or LDHAL6B
   Evidence: PMID 14635115, 5635456

46. Malate Dehydrogenase, Peroxisomal
   NAD+ + malate → H+ + NADH + OAA  (peroxisome)
   Evidence: PMID 17173541 Closed in the default model.

47. Citrate Lyase, EC 4.1.3.6
   citrate → acetate + OAA  (cytosol)
   Genes: CLYBL
   Evidence: PMID 11741334

Subsystem: Tricarboxylic acid cycle and glyoxylate/dicarboxylate metabolism